One subsystem of Path2Models BMID000000140553, a genome-scale metabolic model of Bacillus megaterium (strain ATCC 12872 / QMB1551): 58 reactions and 122 genes.
The model assigns no subsystems; reactions are grouped by the KEGG pathway of their KEGG reaction, so a group may be only a fragment of its pathway. Arrows are two-way because the pipeline did not curate directions.

reaction | equation | compartment | EC | gene rule | PMID
L-Glutamate:ammonia ligase (ADP-forming) | H(+) + L-glutamine zwitterion + ADP + phosphate <=> NH4(+) + ATP + L-glutamate | intracellular | 6.3.1.2 | BMQ_4099 or BMQ_0803 or MetaCyc_GHSY_4099_MONOMER | -
L-glutamate:NAD+ oxidoreductase (deaminating) | H2O + NAD(+) + L-glutamate <=> H(+) + NADH(2-) + NH4(+) + 2-oxoglutarate | intracellular | 1.4.1.2, 1.4.1.3, 1.4.1.4 | BMQ_2437 or BMQ_4354 or BMQ_pBM70022 or BMQ_1397 or BMQ_2098 or BMQ_2099 or BMQ_4424 or MetaCyc_GHSY_2437_MONOMER or MetaCyc_GHSY_4354_MONOMER | -
L-Glutamate:NADP+ oxidoreductase (deaminating) | H2O + NADP(+) + L-glutamate <=> H(+) + NH4(+) + 2-oxoglutarate + NADPH | intracellular | 1.4.1.13, 1.4.1.2, 1.4.1.3, 1.4.1.4 | BMQ_pBM70022 or BMQ_1397 or BMQ_2098 or BMQ_2099 or BMQ_2437 or BMQ_4354 or BMQ_4424 or MetaCyc_GHSY_5306_MONOMER or MetaCyc_GHSY_2098_MONOMER or MetaCyc_GHSY_2099_MONOMER or MetaCyc_GHSY_4424_MONOMER | -
N2-Acetyl-L-ornithine:2-oxoglutarate aminotransferase | 2-oxoglutarate + N(2)-acetyl-L-ornithine zwitterion <=> 2-acetamido-5-oxopentanoate + L-glutamate | intracellular | 2.6.1.11 | BMQ_0680 or MetaCyc_GHSY_680_MONOMER | -
N-acetyl-L-glutamate-5-semialdehyde:NADP+ 5-oxidoreductase (phosphrylating) | H(+) + N-acetyl-L-gamma-glutamyl phosphate(3-) + NADPH <=> 2-acetamido-5-oxopentanoate + NADP(+) + phosphate | intracellular | 1.2.1.38 | BMQ_0677 or MetaCyc_GHSY_677_MONOMER | -
(S)-1-pyrroline-5-carboxylate:NADP+ oxidoreductase | 2 H2O + (S)-1-pyrroline-5-carboxylate + NADP(+) <=> H(+) + NADPH + L-glutamate | intracellular | 1.5.1.12 | BMQ_0661 or BMQ_3821 or MetaCyc_GHSY_661_MONOMER or MetaCyc_GHSY_3821_MONOMER or MetaCyc_GHSY_5083_MONOMER | -
L-Glutamine amidohydrolase | H2O + L-glutamine zwitterion <=> NH4(+) + L-glutamate | intracellular | 1.4.1.13, 1.4.7.1, 3.5.1.2, 3.5.1.38, 4.3.3.6, 6.3.5.4, 6.3.5.5 | BMQ_0803 or BMQ_4099 or MetaCyc_GHSY_653_MONOMER or MetaCyc_GHSY_681_MONOMER or MetaCyc_GHSY_682_MONOMER or MetaCyc_GHSY_803_MONOMER or MetaCyc_GHSY_2098_MONOMER or MetaCyc_GHSY_2099_MONOMER or MetaCyc_GHSY_4252_MONOMER or MetaCyc_GHSY_4253_MONOMER or MetaCyc_GHSY_4424_MONOMER | -
(S)-1-pyrroline-5-carboxylate:NAD+ oxidoreductase | 2 H2O + (S)-1-pyrroline-5-carboxylate + NAD(+) <=> H(+) + NADH(2-) + L-glutamate | intracellular | 1.5.1.-, 1.5.1.12 | BMQ_0661 or BMQ_3821 | -
acetyl-CoA:L-glutamate N-acetyltransferase | H(+) + CoA + N-acetyl-L-glutamate(2-) <=> acetyl-CoA(4-) + L-glutamate | intracellular | 2.1.4.1, 2.3.1.1 | BMQ_0678 or MetaCyc_GHSY_678_MONOMER | -
acetyl-CoA:putrescine N-acetyltransferase | H(+) + N-acetylputrescinium + CoA <=> putrescine + acetyl-CoA(4-) | intracellular | 2.3.1.57 | BMQ_1739 | -
S-adenosylmethioninamine:putrescine 3-aminopropyltransferase | H(+) + spermidine(3+) + 5'-S-methyl-5'-thioadenosine <=> putrescine + S-adenosylmethioninaminium | intracellular | 2.5.1.16 | BMQ_0780 or BMQ_5192 or MetaCyc_GHSY_2886_MONOMER or MetaCyc_GHSY_780_MONOMER or MetaCyc_GHSY_5192_MONOMER | -
S-adenosyl-L-methionine carboxy-lyase [(5-deoxy-5-adenosyl)(3-aminopropyl)methylsulfonium-forming] | H(+) + S-adenosyl-L-methionine <=> CO(2) + S-adenosylmethioninaminium | intracellular | 4.1.1.50 | BMQ_4759 or MetaCyc_GHSY_2886_MONOMER or MetaCyc_GHSY_4759_MONOMER | -
S-adenosylmethioninamine:spermidine 3-aminopropyltransferase | H(+) + 5'-S-methyl-5'-thioadenosine + spermine(4+) <=> spermidine(3+) + S-adenosylmethioninaminium | intracellular | 2.5.1.16, 2.5.1.22 | BMQ_0780 or BMQ_5192 or MetaCyc_GHSY_5192_MONOMER | -
Urea amidohydrolase | 2 H(+) + urea + H2O <=> CO(2) + 2 NH4(+) | intracellular | 3.5.1.5 | BMQ_2960 or BMQ_2961 or BMQ_2962 or MetaCyc_GHSY_2960_MONOMER or MetaCyc_GHSY_2961_MONOMER or MetaCyc_GHSY_2962_MONOMER | -
L-Proline,2-oxoglutarate:oxygen oxidoreductase (4-hydroxylating) | CO(2) + succinate(2-) + trans-4-hydroxy-L-proline zwitterion <=> L-proline + 2-oxoglutarate + dioxygen | intracellular | 1.14.11.-, 1.14.11.2, 1.14.11.29 | BMQ_2841 | -
L-Ornithine:2-oxo-acid aminotransferase | L-ornithinium(1+) + 2-oxoglutarate <=> L-glutamic 5-semialdehyde zwitterion + L-glutamate | intracellular | 2.6.1.13 | BMQ_0662 or MetaCyc_GHSY_662_MONOMER or MetaCyc_GHSY_863_MONOMER | -
L-Glutamate 5-semialdehyde:NAD+ oxidoreductase | H2O + L-glutamic 5-semialdehyde zwitterion + NAD(+) <=> 2 H(+) + NADH(2-) + L-glutamate | intracellular | 1.5.1.12 | BMQ_0661 or BMQ_3821 | -
N2-Acetyl-L-ornithine:L-glutamate N-acetyltransferase | L-ornithinium(1+) + N-acetyl-L-glutamate(2-) <=> N(2)-acetyl-L-ornithine zwitterion + L-glutamate | intracellular | 2.3.1.35 | BMQ_0678 or BMQ_0884 or BMQ_4042 or MetaCyc_GHSY_678_MONOMER | -
N2-Acetyl-L-ornithine amidohydrolase | H2O + N(2)-acetyl-L-ornithine zwitterion <=> L-ornithinium(1+) + acetate | intracellular | 3.5.1.14, 3.5.1.16 | BMQ_0884 or BMQ_4042 or BMQ_0678 or MetaCyc_GHSY_884_MONOMER or MetaCyc_GHSY_4042_MONOMER | -
Carbamoyl-phosphate:L-ornithine carbamoyltransferase | H(+) + L-citrulline zwitterion + phosphate <=> L-ornithinium(1+) + carbamoyl phosphate(2-) | intracellular | 2.1.3.3 | BMQ_0683 or MetaCyc_GHSY_683_MONOMER | -
L-Arginine amidinohydrolase | H2O + L-argininium(1+) <=> L-ornithinium(1+) + urea | intracellular | 3.5.3.1 | BMQ_0191 or BMQ_3899 or MetaCyc_GHSY_191_MONOMER or MetaCyc_GHSY_3899_MONOMER | -
Agmatine amidinohydrolase | H2O + agmatinium(2+) <=> urea + putrescine | intracellular | 3.5.3.11 | BMQ_2259 or BMQ_5191 or MetaCyc_GHSY_864_MONOMER or MetaCyc_GHSY_2259_MONOMER or MetaCyc_GHSY_5191_MONOMER | -
N-Carbamoylputrescine amidohydrolase | 2 H(+) + N-carbamoylputrescinium(1+) + H2O <=> putrescine + CO(2) + NH4(+) | intracellular | 3.5.1.53 | BMQ_1090 or MetaCyc_GHSY_1090_MONOMER | -
urea-1-carboxylate amidohydrolase | 3 H(+) + urea-1-carboxylate + H2O <=> 2 CO(2) + 2 NH4(+) | intracellular | 3.5.1.54 | MetaCyc_GHSY_959_MONOMER or MetaCyc_GHSY_960_MONOMER or MetaCyc_GHSY_2488_MONOMER or MetaCyc_GHSY_2489_MONOMER | -
L-arginine carboxy-lyase (agmatine-forming) | H(+) + L-argininium(1+) <=> CO(2) + agmatinium(2+) | intracellular | 4.1.1.19 | MetaCyc_GHSY_1353_MONOMER | -
Agmatine iminohydrolase | H2O + agmatinium(2+) <=> N-carbamoylputrescinium(1+) + NH4(+) | intracellular | 3.5.3.12 | - | -
Creatinine iminohydrolase | H(+) + creatinine + H2O <=> NH4(+) + N-methylhydantoin | intracellular | 3.5.4.1, 3.5.4.21 | BMQ_0980 | -
L-Arginine iminohydrolase | H2O + L-argininium(1+) <=> NH4(+) + L-citrulline zwitterion | intracellular | 3.5.3.15, 3.5.3.6 | BMQ_0362 | -
L-Citrulline:L-aspartate ligase (AMP-forming) | H(+) + diphosphate(3-) + AMP + (N(omega)-L-arginino)succinate(1-) <=> L-citrulline zwitterion + ATP + L-aspartate(1-) | intracellular | 6.3.4.5 | BMQ_4790 or MetaCyc_GHSY_4790_MONOMER | -
N-(omega)-Hydroxyarginine,NADPH:oxygen oxidoreductase (nitric-oxide-forming) | H(+) + 2 H2O + 2 L-citrulline zwitterion + 2 nitric oxide + NADP(+) <=> 2 H(+) + 2 N(omega)-hydroxyarginine + 2 dioxygen + NADPH | intracellular | 1.14.13.165, 1.14.13.39 | BMQ_0362 or MetaCyc_GHSY_362_MONOMER | -
L-Arginine,NADPH:oxygen oxidoreductase (N-(omega)-hydroxyarginine-forming) | H(+) + dioxygen + NADPH + L-argininium(1+) <=> H(+) + N(omega)-hydroxyarginine + H2O + NADP(+) | intracellular | 1.14.13.165, 1.14.13.39 | BMQ_0362 or MetaCyc_GHSY_362_MONOMER | -
L-Proline:NADP+ 5-oxidoreductase | 2 H(+) + (S)-1-pyrroline-5-carboxylate + NADPH <=> L-proline + NADP(+) | intracellular | 1.5.1.2 | BMQ_2012 or BMQ_2287 or BMQ_4414 or BMQ_3822 or BMQ_5009 or BMQ_5084 or MetaCyc_GHSY_2012_MONOMER or MetaCyc_GHSY_2287_MONOMER or MetaCyc_GHSY_4414_MONOMER | -
trans-4-Hydroxy-L-proline:NADP+ 5-oxidoreductase | H(+) + H(+) + NADPH + 1-pyrroline-3-hydroxy-5-carboxylate <=> NADP(+) + trans-4-hydroxy-L-proline zwitterion | intracellular | 1.5.1.12, 1.5.1.2 | BMQ_2012 or BMQ_2287 or BMQ_4414 | -
trans-4-Hydroxy-L-proline:NAD+ 5-oxidoreductase | H(+) + H(+) + NADH(2-) + 1-pyrroline-3-hydroxy-5-carboxylate <=> NAD(+) + trans-4-hydroxy-L-proline zwitterion | intracellular | 1.5.1.12, 1.5.1.2 | BMQ_2012 or BMQ_2287 or BMQ_4414 | -
trans-4-Hydroxy-L-proline:(acceptor) oxidoreductase | H(+) + FADH2 + 1-pyrroline-3-hydroxy-5-carboxylate <=> trans-4-hydroxy-L-proline zwitterion + FAD | intracellular | 1.5.-.-, 1.5.1.12, 1.5.99.8 | BMQ_2012 or BMQ_2287 or BMQ_4414 | -
L-Proline:NAD+ 5-oxidoreductase | H(+) + H(+) + NADH(2-) + (S)-1-pyrroline-5-carboxylate <=> L-proline + NAD(+) | intracellular | 1.5.1.2, 1.5.99.8 | BMQ_2012 or BMQ_2287 or BMQ_4414 or BMQ_3822 or BMQ_5009 or BMQ_5084 | -
L-1-Pyrroline-3-hydroxy-5-carboxylate:NAD+ oxidoreductase | 2 H2O + NAD(+) + 1-pyrroline-3-hydroxy-5-carboxylate <=> H(+) + NADH(2-) + 4-hydroxy-L-glutamate(1-) | intracellular | 1.5.1.-, 1.5.1.12 | BMQ_0661 or BMQ_3821 or MetaCyc_GHSY_661_MONOMER or MetaCyc_GHSY_3821_MONOMER or MetaCyc_GHSY_5083_MONOMER | -
L-1-Pyrroline-3-hydroxy-5-carboxylate:NADP+ oxidoreductase | 2 H2O + NADP(+) + 1-pyrroline-3-hydroxy-5-carboxylate <=> H(+) + 4-hydroxy-L-glutamate(1-) + NADPH | intracellular | 1.5.1.12 | BMQ_0661 or BMQ_3821 | -
L-erythro-4-Hydroxyglutamate:NAD+ oxidoreductase | H2O + L-4-hydroxyglutamate semialdehyde + NAD(+) <=> 2 H(+) + NADH(2-) + 4-hydroxy-L-glutamate(1-) | intracellular | 1.5.1.12, 1.5.99.8 | BMQ_0661 or BMQ_3821 or BMQ_3822 or BMQ_5009 or BMQ_5084 | -
L-erythro-4-hydroxyglutamate:2-oxoglutarate aminotransferase | 2-oxoglutarate + 4-hydroxy-L-glutamate(1-) <=> L-glutamate + D-4-hydroxy-2-oxoglutarate | intracellular | 2.6.1.1, 2.6.1.23 | BMQ_1397 or BMQ_4038 | -
D-Aspartate:2-oxoglutarate aminotransferase | 4-hydroxy-L-glutamate(1-) + oxaloacetate <=> D-4-hydroxy-2-oxoglutarate + D-aspartate(1-) | intracellular | 2.6.1.21 | BMQ_4038 or BMQ_1397 | -
D-4-Hydroxy-2-oxoglutarate glyoxylate-lyase | pyruvate + glyoxylate <=> D-4-hydroxy-2-oxoglutarate | intracellular | 4.1.1.3, 4.1.2.14, 4.1.3.16 | BMQ_2944 or BMQ_3633 | -
ATP:L-glutamate 5-phosphotransferase | ATP + L-glutamate <=> L-gamma-glutamyl phosphate(2-) + ADP | intracellular | 2.7.2.11 | BMQ_2288 or BMQ_5238 or MetaCyc_GHSY_2288_MONOMER or MetaCyc_GHSY_5238_MONOMER | -
L-glutamate-5-semialdehyde:NADP+ 5-oxidoreductase (phosphorylating) | H(+) + L-gamma-glutamyl phosphate(2-) + NADPH <=> L-glutamic 5-semialdehyde zwitterion + NADP(+) + phosphate | intracellular | 1.2.1.41 | BMQ_2289 or BMQ_5237 or MetaCyc_GHSY_2289_MONOMER or MetaCyc_GHSY_5237_MONOMER | -
R03314 | H(+) + H2O + (S)-1-pyrroline-5-carboxylate <=> L-glutamic 5-semialdehyde zwitterion | intracellular | - | - | -
4-Aminobutyraldehyde:NAD+ oxidoreductase | H2O + 4-ammoniobutanal + NADP(+) <=> 2 H(+) + 4-aminobutanoate + NADPH | intracellular | 1.2.1.3 | BMQ_1564 or BMQ_1891 or BMQ_2140 or BMQ_2374 or BMQ_3373 | -
4-aminobutanal:NAD+ 1-oxidoreductase | H2O + 4-ammoniobutanal + NAD(+) <=> 2 H(+) + NADH(2-) + 4-aminobutanoate | intracellular | 1.2.1.-, 1.2.1.19, 1.2.1.3 | BMQ_1564 or BMQ_1891 or BMQ_2140 or BMQ_2374 or BMQ_3373 | -
N4-Acetylaminobutanal:NAD+ oxidoreductase | 2 H(+) + NADH(2-) + 4-acetamidobutanoate <=> 4-acetamidobutanal + H2O + NAD(+) | intracellular | 1.2.1.3 | BMQ_1564 or BMQ_1891 or BMQ_2140 or BMQ_2374 or BMQ_3373 or MetaCyc_GHSY_952_MONOMER or MetaCyc_GHSY_978_MONOMER or MetaCyc_GHSY_1851_MONOMER or MetaCyc_GHSY_2038_MONOMER or MetaCyc_GHSY_2140_MONOMER or MetaCyc_GHSY_2374_MONOMER or MetaCyc_GHSY_3373_MONOMER or MetaCyc_GHSY_3590_MONOMER or MetaCyc_GHSY_3643_MONOMER or MetaCyc_GHSY_1564_MONOMER or MetaCyc_GHSY_1891_MONOMER | -
N-succinyl-L-glutamate 5-semialdehyde:NAD+ oxidoreductase | 2 H(+) + NADH(2-) + N-(3-carboxylatopropanoyl)-L-glutamate(3-) <=> N-succinyl-L-glutamic 5-semialdehyde(2-) + H2O + NAD(+) | intracellular | 1.2.1.71 | MetaCyc_GHSY_2140_MONOMER | -
L-Arginine,NADPH:oxygen oxidoreductase (nitric-oxide-forming) | 4 H2O + 2 L-citrulline zwitterion + 2 nitric oxide + 3 NADP(+) <=> H(+) + 4 dioxygen + 3 NADPH + 2 L-argininium(1+) | intracellular | 1.14.13.165, 1.14.13.39 | BMQ_0362 or MetaCyc_GHSY_362_MONOMER | -
2-(Nomega-L-arginino)succinate arginine-lyase (fumarate-forming) | L-argininium(1+) + fumarate(2-) <=> (N(omega)-L-arginino)succinate(1-) | intracellular | 4.3.2.1 | BMQ_4789 or MetaCyc_GHSY_4789_MONOMER | -
putrescine:2-oxoglutarate aminotransferase | putrescine + 2-oxoglutarate <=> 4-ammoniobutanal + L-glutamate | intracellular | 2.6.1.29, 2.6.1.82 | BMQ_0863 | -
L-proline:(acceptor) oxidoreductase | H(+) + AH2 + (S)-1-pyrroline-5-carboxylate <=> L-proline + an oxidized electron acceptor | intracellular | 1.5.99.8 | BMQ_3822 or BMQ_5009 or BMQ_5084 or BMQ_2012 or BMQ_2287 or BMQ_4414 or MetaCyc_GHSY_3822_MONOMER or MetaCyc_GHSY_5009_MONOMER or MetaCyc_GHSY_5084_MONOMER | -
proline racemase | D-proline zwitterion <=> L-proline | intracellular | 5.1.1.4 | - | -
N-acetyl-L-citrulline amidohydrolase | H2O + N-acetyl-L-citrullinate <=> L-citrulline zwitterion + acetate | intracellular | 3.5.1.16, 3.5.1.- | BMQ_0884 or BMQ_4042 or MetaCyc_GHSY_884_MONOMER or MetaCyc_GHSY_4042_MONOMER | -
N-Acetylputrescine acetylhydrolase | putrescine + acetate <=> N-acetylputrescinium + H2O | intracellular | 3.5.1.62 | BMQ_1739 | -
ATP:carbamate phosphotransferase | 2 H(+) + carbamoyl phosphate(2-) + ADP <=> CO(2) + NH4(+) + ATP | intracellular | 2.7.2.2 | - | -
ATP:N-acetyl-L-glutamate 5-phosphotransferase | ATP + N-acetyl-L-glutamate(2-) <=> N-acetyl-L-gamma-glutamyl phosphate(3-) + ADP | intracellular | 2.7.2.8 | BMQ_0679 or MetaCyc_GHSY_679_MONOMER | -

Genes: BMQ_2960, BMQ_2961, BMQ_2962, MetaCyc_GHSY_2960_MONOMER, MetaCyc_GHSY_2961_MONOMER, MetaCyc_GHSY_2962_MONOMER, BMQ_4790, MetaCyc_GHSY_4790_MONOMER, BMQ_4789, MetaCyc_GHSY_4789_MONOMER, BMQ_2437, BMQ_4354, BMQ_pBM70022, BMQ_1397, BMQ_2098, BMQ_2099, BMQ_4424, MetaCyc_GHSY_2437_MONOMER, MetaCyc_GHSY_4354_MONOMER, MetaCyc_GHSY_5306_MONOMER, MetaCyc_GHSY_2098_MONOMER, MetaCyc_GHSY_2099_MONOMER, MetaCyc_GHSY_4424_MONOMER, BMQ_4099, BMQ_0803, MetaCyc_GHSY_4099_MONOMER, MetaCyc_GHSY_653_MONOMER, MetaCyc_GHSY_681_MONOMER, MetaCyc_GHSY_682_MONOMER, MetaCyc_GHSY_803_MONOMER, MetaCyc_GHSY_4252_MONOMER, MetaCyc_GHSY_4253_MONOMER, BMQ_0661, BMQ_3821, MetaCyc_GHSY_661_MONOMER, MetaCyc_GHSY_3821_MONOMER, MetaCyc_GHSY_5083_MONOMER, BMQ_0780, BMQ_5192, MetaCyc_GHSY_2886_MONOMER, MetaCyc_GHSY_780_MONOMER, MetaCyc_GHSY_5192_MONOMER, BMQ_4759, MetaCyc_GHSY_4759_MONOMER, BMQ_0683, MetaCyc_GHSY_683_MONOMER, BMQ_0191, BMQ_3899, MetaCyc_GHSY_191_MONOMER, MetaCyc_GHSY_3899_MONOMER, BMQ_0678, MetaCyc_GHSY_678_MONOMER, BMQ_0679, MetaCyc_GHSY_679_MONOMER, BMQ_0677, MetaCyc_GHSY_677_MONOMER, BMQ_0680, MetaCyc_GHSY_680_MONOMER, BMQ_0884, BMQ_4042, MetaCyc_GHSY_884_MONOMER, MetaCyc_GHSY_4042_MONOMER, BMQ_0662, MetaCyc_GHSY_662_MONOMER, MetaCyc_GHSY_863_MONOMER, BMQ_2012, BMQ_2287, BMQ_4414, BMQ_3822, BMQ_5009, BMQ_5084, MetaCyc_GHSY_2012_MONOMER, MetaCyc_GHSY_2287_MONOMER, MetaCyc_GHSY_4414_MONOMER, MetaCyc_GHSY_3822_MONOMER, MetaCyc_GHSY_5009_MONOMER, MetaCyc_GHSY_5084_MONOMER, BMQ_2841, BMQ_4038, BMQ_2944, BMQ_3633, BMQ_0362, MetaCyc_GHSY_362_MONOMER, BMQ_2259, BMQ_5191, MetaCyc_GHSY_864_MONOMER, MetaCyc_GHSY_2259_MONOMER, MetaCyc_GHSY_5191_MONOMER, BMQ_1090, MetaCyc_GHSY_1090_MONOMER, BMQ_2288, BMQ_5238, MetaCyc_GHSY_2288_MONOMER, MetaCyc_GHSY_5238_MONOMER, BMQ_2289, BMQ_5237, MetaCyc_GHSY_2289_MONOMER, MetaCyc_GHSY_5237_MONOMER, BMQ_0863, BMQ_1564, BMQ_1891, BMQ_2140, BMQ_2374, BMQ_3373, BMQ_1739, MetaCyc_GHSY_952_MONOMER, MetaCyc_GHSY_978_MONOMER, MetaCyc_GHSY_1851_MONOMER, MetaCyc_GHSY_2038_MONOMER, MetaCyc_GHSY_2140_MONOMER, MetaCyc_GHSY_2374_MONOMER, MetaCyc_GHSY_3373_MONOMER, MetaCyc_GHSY_3590_MONOMER, MetaCyc_GHSY_3643_MONOMER, MetaCyc_GHSY_1564_MONOMER, MetaCyc_GHSY_1891_MONOMER, BMQ_0980, MetaCyc_GHSY_959_MONOMER, MetaCyc_GHSY_960_MONOMER, MetaCyc_GHSY_2488_MONOMER, MetaCyc_GHSY_2489_MONOMER, MetaCyc_GHSY_1353_MONOMER

Subsystem: Arginine and proline metabolism